Pentose phosphate pathway in Gardnerella vaginalis
Subsystem of 2702.151 (emmamglass/Gardnerella_Pangenome), a genome-scale metabolic model of Gardnerella vaginalis. It holds 13 reactions and 17 genes.
The model file names no subsystems; reactions are grouped by the subsystem or pathway that their identifiers have in BiGG, VMH, KEGG or MetaCyc, so a group may be only a fragment of its pathway.
The model names genes by KEGG entries, such as phau:PH4a_17015. These are probably homologs, not this organism's own genes.

- D-Ribose + ATP <-> ribose-5-phosphate + ADP + H+ in the cytosol. Ribokinase (EC 2.7.1.15), encoded by phau:PH4a_17015 or svi:Svir_18020 or gva:HMPREF0424_1334 or mbj:KQ51_01759.
- ribose-5-phosphate <-> D-Ribulose5-phosphate in the cytosol. 5-phosphoribose isomerase (EC 5.3.1.6), encoded by gva:HMPREF0424_0296.
- 6-Phospho-D-gluconate + NADP <-> NADPH + CO2 + D-Ribulose5-phosphate in the cytosol. Phosphogluconate Dehydrogenase (Decarboxylating) (EC 1.1.1.351, 1.1.1.44), encoded by gva:HMPREF0424_0180 or snu:SPNA45_01674.
- D-Ribulose5-phosphate <-> D-Xylulose5-phosphate in the cytosol. Erythrose-4-Phosphate Epimerase (EC 5.1.3.1), encoded by gva:HMPREF0424_0803.
- D-Xylulose5-phosphate + Phosphate -> H2O + Glyceraldehyde3-phosphate + Acetylphosphate in the cytosol. D-Xylulose 5-Phosphate D-Glyceraldehyde-3-Phosphate-Lyase (Adding Phosphate; Acetyl-Phosphate-Forming) (EC 4.1.2.22, 4.1.2.9), encoded by gvg:HMPREF0421_20576.
- Sedoheptulose7-phosphate + Glyceraldehyde3-phosphate <-> D-fructose-6-phosphate + D-Erythrose4-phosphate in the cytosol. Transaldolase (EC 2.2.1.2), encoded by gva:HMPREF0424_0903.
- D-Xylulose5-phosphate + D-Erythrose4-phosphate <-> Glyceraldehyde3-phosphate + 6-O-phosphonato-beta-D-fructofuranose in the cytosol. D-Fructose 6-phosphate:D-glyceraldehyde-3-phosphate glycolaldehyde transferase (EC 2.2.1.1), encoded by gva:HMPREF0424_0902.
- D-Xylulose5-phosphate + alpha-D-Ribose 5-phosphate <-> Glyceraldehyde3-phosphate + Sedoheptulose7-phosphate in the cytosol. Transketolase (EC 2.2.1.1), encoded by gva:HMPREF0424_0902.
- ATP + ribose-5-phosphate <-> AMP + H+ + PRPP in the cytosol. 5-phosphoribose pyrophosphorylase (EC 2.7.6.1), encoded by gva:HMPREF0424_1175 or gva:HMPREF0424_1015.
- deoxyribose-5-phosphate + ADP + H+ <-> Thyminose + ATP in the cytosol. Deoxyribokinase (EC 2.7.1.15), encoded by phau:PH4a_17015 or svi:Svir_18020 or gva:HMPREF0424_1334 or mbj:KQ51_01759.
- Ribose 1-phosphate <-> alpha-D-Ribose 5-phosphate in the cytosol. Phosphoglucomutase (EC 5.4.2.2, 5.4.2.7), encoded by gvg:HMPREF0421_20388 or stur:STURON_00823.
- NADP + beta-D-Glucose 6-phosphate <-> 6-phospho-D-glucono-1-5-lactone + NADPH + H+ in the cytosol. 6-phosphoglucose dehydrogenase (EC 1.1.1.49), encoded by gva:HMPREF0424_0185.
- H2O + 6-phospho-D-glucono-1-5-lactone <-> H+ + 6-Phospho-D-gluconate in the cytosol. 6-Phosphogluconolactonase (EC 3.1.1.31), encoded by gva:HMPREF0424_0183.